A KEGG organism pathway
Organism: Pseudonocardia sp. HH130629-09 (Prokaryotes > Bacteria > Actinomycetota > Pseudonocardia)
Derived from the reference map by orthology, which does not show that the pathway is active here.

Genes:
* XF36_02965: acid--CoA ligase [K15868; EC 6.2.1.7]

This pathway is Secondary bile acid biosynthesis - Pseudonocardia sp. HH130629-09.
KEGG pathway pseh00121
Class: Metabolism > Lipid metabolism

The secondary bile acids are derived from the primary bile acids by the enzymatic action of intestinal bacteria through the process of deconjugation and dehydroxylation. The secondary bile acids in humans include deoxycholic acid and lithocholic acid, formed from the 7alpha-dehydroxylation of cholic acid and chenodeoxycholic acid, respectively.
